Penicillium flavigenum (RamanLab/Metabolic-Modelling-of-the-ISS-Microbiome): Tryptophan metabolism
Organism: Penicillium flavigenum
8 reactions and 21 genes.
The model file names no subsystems; reactions are grouped by the subsystem or pathway that their identifiers have in BiGG, VMH, KEGG or MetaCyc, so a group may be only a fragment of its pathway.

1. L-Tryptophan decarboxy-lyase (rxn00484_c0), EC 4.1.1.28, 4.1.1.105
   L-Tryptophan -> CO2 + Tryptamine  (cytosol)
   Genes: PENFLA_c034G07460

2. L-Kynurenine:2-oxoglutarate aminotransferase (rxn01435_c0), EC 2.6.1.7
   2-Oxoglutarate + L-Kynurenine -> 4-(2-Aminophenyl)-2,4-dioxobutanoate + L-Glutamate  (cytosol)
   Genes: PENFLA_c016G00880

3. L-Kynurenine hydrolase (rxn00728_c0), EC 3.7.1.3
   H2O + L-Kynurenine -> L-Alanine + Anthranilate  (cytosol)
   Genes: PENFLA_c013G11048 and PENFLA_c005G02107

4. 3-Hydroxyanthranilate:oxygen 3,4-oxidoreductase (decyclizing) (rxn01927_c0), EC 1.13.11.6
   3-Hydroxyanthranilate + O2 -> 2-Amino-3-carboxymuconate semialdehyde  (cytosol)
   Genes: PENFLA_c010G01417 and PENFLA_c015G06297

5. 2-Amino-3-carboxymuconate semialdehyde carboxy-lyase (rxn03003_c0), EC 4.1.1.45
   2-Amino-3-carboxymuconate semialdehyde -> 2-Aminomuconate semialdehyde + CO2  (cytosol)
   Genes: PENFLA_c001G07703 and PENFLA_c010G00836

6. L-tryptophan:oxygen 2,3-oxidoreductase (decyclizing) (rxn00478_c0), EC 1.13.11.52, 1.13.11.11
   O2 + L-Tryptophan -> N-Formylkynurenine  (cytosol)
   Genes: PENFLA_c073G09229 and PENFLA_c013G00155 and PENFLA_c006G11062

7. Indole-3-acetamide amidohydrolase (rxn02222_c0), EC 3.5.1.4
   H2O + Indole-3-acetamide -> Indoleacetate + NH3  (cytosol)
   Genes: PENFLA_c014G01633 and PENFLA_c010G05811 and PENFLA_c002G02250 and PENFLA_c011G03312 and PENFLA_c006G10839 and PENFLA_c050G01014 and PENFLA_c053G04103 and PENFLA_c009G05464

8. 3-Indoleacetonitrile aminohydrolase (rxn02219_c0), EC 3.5.5.1
   3-Indoleacetonitrile + 2 H2O -> Indoleacetate + NH3  (cytosol)
   Genes: PENFLA_c023G08485 and PENFLA_c016G10913